TCA cycle in Dakarella massiliensis ND3
Subsystem of EMBL GEMs Dakarella massiliensis ND3, a genome-scale metabolic model of Dakarella massiliensis ND3. It holds 3 reactions and 5 genes.
The model file names no subsystems; reactions are grouped by the subsystem or pathway that their identifiers have in BiGG, VMH, KEGG or MetaCyc, so a group may be only a fragment of its pathway.

1. FRD5, EC 1.3.99.1
   Fumarate + Menaquinol 6 => Succinate + Menaquinone 6  (cytosol)
   Genes: WP_022443209.1 and WP_022444640.1 and WP_049686397.1

2. Pyruvate dehydrogenase (dihydrolipoamide dehydrogenase) reversible, EC 1.8.1.4
   NAD+ + Dihydrolipoamide => H+ + NADH + Lipoamide  (cytosol)
   Genes: WP_022443146.1

3. Oxoglutarate dehydrogenase (lipoamide), EC 1.2.4.2
   2-Oxoglutarate + H+ + Lipoamide <=> CO2 + S Succinyldihydrolipoamide  (cytosol)
   Genes: WP_049687446.1